KBase model GCF_000008865.1: Transport, Vacuolar
Organism: Escherichia coli O157:H7 str. Sakai
3 reactions and 2 genes.
The model file names no subsystems; reactions are grouped by the subsystem or pathway that their identifiers have in BiGG, VMH, KEGG or MetaCyc, so a group may be only a fragment of its pathway.

reaction | equation | compartment | EC | gene rule | PMID
rxn05319_c0: H2Ot5 | H2O [cytosol] => H2O [extracellular space] | several | - | - | -
rxn05297_c0: GLUt2 | L-Glutamate [extracellular space] + H+ [extracellular space] <=> L-Glutamate [cytosol] + H+ [cytosol] | several | - | gltP | -
rxn05305_c0: L-lysine transport out via proton antiport reversible | L-Lysine [cytosol] + H+ [extracellular space] <=> L-Lysine [extracellular space] + H+ [cytosol] | several | - | eamB | -